Phosphonate and phosphinate metabolism in an organism or community that the file does not name
Subsystem of SRR9219891.asm1 (Gibbons-Lab/2021_microbiome_course_data), a genome-scale metabolic model of an organism or community that the file does not name. It holds 3 reactions and 1 gene.
The model file names no subsystems; reactions are grouped by the subsystem or pathway that their identifiers have in BiGG, VMH, KEGG or MetaCyc, so a group may be only a fragment of its pathway.

reaction | equation | compartment | EC | gene rule | PMID
2 aminoethylphosphonate pyruvate transaminase | 2-Aminoethylphosphonate + Pyruvate <-> L-Alanine + Phosphonoacetaldehyde + H+ | cytosol | - | - | -
Phosphonoaldehyde dehydrogenase   NADH | NADH + O2 + Phosphonoacetaldehyde <-> H2O + NAD+ + Phosphonoacetate | cytosol | - | - | -
Phosphonoacetate hydrolase | H2O + Phosphonoacetate -> Acetate + Phosphate | cytosol | - | k141_73_20 | -